ceramide degradation by alpha-oxidation in an organism or community that the file does not name
Subsystem of GCA_003086375-draft (mjrimon/Sulfolobus-panGEM), a genome-scale metabolic model of an organism or community that the file does not name. It holds 33 reactions and 1 gene.

reaction | equation | compartment | EC | gene rule | PMID
rxn00873_c0: Butanoate:CoA ligase (AMP-forming) | ATP + CoA + Butyrate → H+ + AMP + PPi + Butyryl-CoA | cytosol | 6.2.1.2, 6.2.1.3 | PVU70604.1 | -
rxn00947_c0: Palmitate:CoA ligase (AMP-forming) | ATP + CoA + Palmitate → H+ + AMP + PPi + Palmitoyl-CoA | cytosol | 6.2.1.2, 6.2.1.3 | PVU70604.1 | -
rxn05247_c0: FACOAL140(ISO) | ATP + CoA + fa1 → AMP + PPi + fa1coa | cytosol | 6.2.1.2, 6.2.1.3 | PVU70604.1 | -
rxn05248_c0: FACOAL150(anteiso) | ATP + CoA + fa4 → AMP + PPi + fa4coa | cytosol | 6.2.1.2, 6.2.1.3 | PVU70604.1 | -
rxn05249_c0: FACOAL150(ISO) | ATP + CoA + fa3 → AMP + PPi + fa3coa | cytosol | 6.2.1.2, 6.2.1.3 | PVU70604.1 | -
rxn05250_c0: FACOAL160(ISO) | ATP + CoA + fa6 → AMP + PPi + fa6coa | cytosol | 6.2.1.2, 6.2.1.3 | PVU70604.1 | -
rxn05251_c0: FACOAL170(anteiso) | ATP + CoA + fa12 → AMP + PPi + fa12coa | cytosol | 6.2.1.2, 6.2.1.3 | PVU70604.1 | -
rxn05252_c0: FACOAL170(ISO) | ATP + CoA + fa11 → AMP + PPi + fa11coa | cytosol | 6.2.1.2, 6.2.1.3 | PVU70604.1 | -
rxn05736_c0: acyl-coenzyme A ligase | ATP + CoA + Myristic acid → H+ + AMP + PPi + Myristoyl-CoA | cytosol | 6.2.1.2, 6.2.1.3 | PVU70604.1 | -
rxn08448_c0: fatty-acid-CoA ligase (decanoate transport via vectoral Co-A coupling) | ATP [cytosol] + CoA [cytosol] + H+ [extracellular space] + Decanoate [extracellular space] → 2 H+ [cytosol] + AMP [cytosol] + PPi [cytosol] + Decanoyl-CoA [cytosol] | several | 6.2.1.2, 6.2.1.3 | PVU70604.1 | -
rxn08449_c0: fatty-acid-CoA ligase (dodecanoate transport via vectoral Co-A coupling) | ATP [cytosol] + CoA [cytosol] + H+ [extracellular space] + ddca [extracellular space] → 2 H+ [cytosol] + AMP [cytosol] + PPi [cytosol] + Lauroyl-CoA [cytosol] | several | 6.2.1.2, 6.2.1.3 | PVU70604.1 | -
rxn08450_c0: fatty-acid-CoA ligase (tetradecanoate transport via vectoral Co-A coupling) | ATP [cytosol] + CoA [cytosol] + H+ [extracellular space] + Myristic acid [extracellular space] → 2 H+ [cytosol] + AMP [cytosol] + PPi [cytosol] + Myristoyl-CoA [cytosol] | several | 6.2.1.2, 6.2.1.3 | PVU70604.1 | -
rxn08451_c0: fatty-acid-CoA ligase (tetradecenoate transport via vectoral Co-A coupling) | ATP [cytosol] + CoA [cytosol] + H+ [extracellular space] + tetradecenoate [extracellular space] → H+ [cytosol] + AMP [cytosol] + PPi [cytosol] + Tetradecenoyl-CoA [cytosol] | several | 6.2.1.2, 6.2.1.3 | PVU70604.1 | -
rxn08452_c0: fatty-acid-CoA ligase (hexadecanoate transport via vectoral Co-A coupling) | ATP [cytosol] + CoA [cytosol] + H+ [extracellular space] + Palmitate [extracellular space] → 2 H+ [cytosol] + AMP [cytosol] + PPi [cytosol] + Palmitoyl-CoA [cytosol] | several | 6.2.1.2, 6.2.1.3 | PVU70604.1 | -
rxn08453_c0: fatty-acid-CoA ligase (hexadecenoate transport via vectoral Co-A coupling) | ATP [cytosol] + CoA [cytosol] + H+ [extracellular space] + hexadecenoate [extracellular space] → H+ [cytosol] + AMP [cytosol] + PPi [cytosol] + Hexadecenoyl-CoA [cytosol] | several | 6.2.1.2, 6.2.1.3 | PVU70604.1 | -
rxn08454_c0: fatty-acid-CoA ligase (octadecanoate transport via vectoral Co-A coupling) | ATP [cytosol] + CoA [cytosol] + H+ [extracellular space] + ocdca [extracellular space] → 2 H+ [cytosol] + AMP [cytosol] + PPi [cytosol] + strcoa [cytosol] | several | 6.2.1.2, 6.2.1.3 | PVU70604.1 | -
rxn08455_c0: fatty-acid-CoA ligase (octadecenoate transport via vectoral Co-A coupling) | ATP [cytosol] + CoA [cytosol] + H+ [extracellular space] + octadecenoate [extracellular space] → H+ [cytosol] + AMP [cytosol] + PPi [cytosol] + Octadecenoyl-CoA [cytosol] | several | 6.2.1.2, 6.2.1.3 | PVU70604.1 | -
rxn08456_c0: fatty-acid-CoA ligase (hexanoate transport via vectoral Co-A coupling) | ATP [cytosol] + CoA [cytosol] + H+ [extracellular space] + Hexanoate [extracellular space] → 2 H+ [cytosol] + AMP [cytosol] + PPi [cytosol] + Hexanoyl-CoA [cytosol] | several | 6.2.1.2, 6.2.1.3 | PVU70604.1 | -
rxn08457_c0: fatty-acid-CoA ligase (octanoate transport via vectoral Co-A coupling) | ATP [cytosol] + CoA [cytosol] + H+ [extracellular space] + octanoate [extracellular space] → 2 H+ [cytosol] + AMP [cytosol] + PPi [cytosol] + Octanoyl-CoA [cytosol] | several | 6.2.1.2, 6.2.1.3 | PVU70604.1 | -
rxn09444_c0: octanoyl-CoA ligase | ATP + CoA + octanoate → H+ + AMP + PPi + Octanoyl-CoA | cytosol | 6.2.1.2, 6.2.1.3 | PVU70604.1 | -
rxn09447_c0: fatty-acid--CoA ligase (octadecynoate) | ATP + CoA + octadecynoate → AMP + PPi + Octadecynoyl-CoA | cytosol | 6.2.1.2, 6.2.1.3 | PVU70604.1 | -
rxn09449_c0: acyl-coenzyme A ligase | ATP + CoA + ocdca → H+ + AMP + PPi + strcoa | cytosol | 6.2.1.2, 6.2.1.3 | PVU70604.1 | -
rxn09452_c0: acyl-coenzyme A ligase | ATP + CoA + ddca → H+ + AMP + PPi + Lauroyl-CoA | cytosol | 6.2.1.2, 6.2.1.3 | PVU70604.1 | -
rxn09453_c0: fatty-acid--CoA ligase (decanoate), peroxisomal | ATP + CoA + Decanoate → H+ + AMP + PPi + Decanoyl-CoA | cytosol | 6.2.1.2, 6.2.1.3 | PVU70604.1 | -
rxn10019_c0: fatty-acid--CoA ligase (Iso-C16:1) | ATP + CoA + Fatty acid (Iso-C16:1) ⇌ H+ + AMP + PPi + Iso-C16:1 CoA | cytosol | 6.2.1.2, 6.2.1.3 | PVU70604.1 | -
rxn10020_c0: fatty-acid--CoA ligase (anteiso-C17:1) | ATP + CoA + Fatty acid (Anteiso-C17:1) ⇌ H+ + AMP + PPi + Anteiso-C17:1 CoA | cytosol | 6.2.1.2, 6.2.1.3 | PVU70604.1 | -
rxn10021_c0: fatty-acid--CoA ligase (Iso-C17:1) | ATP + CoA + Fatty acid (Iso-C17:1) ⇌ H+ + AMP + PPi + Iso-C17:1 CoA | cytosol | 6.2.1.2, 6.2.1.3 | PVU70604.1 | -
rxn10404_c0: fatty-acid--CoA ligase (Iso-C14:0) | ATP + CoA + fa1 → AMP + PPi + Iso-C14:0 CoA | cytosol | 6.2.1.2, 6.2.1.3 | PVU70604.1 | -
rxn10405_c0: fatty-acid--CoA ligase (anteiso-C15:0) | ATP + CoA + fa4 → AMP + PPi + Anteiso-C15:0 CoA | cytosol | 6.2.1.2, 6.2.1.3 | PVU70604.1 | -
rxn10406_c0: fatty-acid--CoA ligase (Iso-C15:0) | ATP + CoA + fa3 → AMP + PPi + Iso-C15:0 CoA | cytosol | 6.2.1.2, 6.2.1.3 | PVU70604.1 | -
rxn10407_c0: fatty-acid--CoA ligase (Iso-C16:0) | ATP + CoA + fa6 → AMP + PPi + Iso-C16:0 CoA | cytosol | 6.2.1.2, 6.2.1.3 | PVU70604.1 | -
rxn10409_c0: fatty-acid--CoA ligase (Iso-C17:0) | ATP + CoA + fa11 → AMP + PPi + Iso-C17:0 CoA | cytosol | 6.2.1.2, 6.2.1.3 | PVU70604.1 | -
rxn12282_c0: acyl coa transferase (c18:1(c9)) | ATP + CoA + Oleate → H+ + AMP + PPi + cis-octadec-9-enoyl-coa | cytosol | 6.2.1.2, 6.2.1.3 | PVU70604.1 | -